Arachidonic acid metabolism in Homo sapiens
Subsystem of blankName (saracardoso/Metabolic_Models), a genome-scale metabolic model of Homo sapiens. It holds 118 reactions and 107 genes.

reaction | equation | compartment | EC | gene rule | PMID
MAR00931 | arachidonate + H+ + NADPH + O2 => 7-HETE + H2O + NADP+ | cytosol | 1.14.14.1 | CYP3A43 or CYP2D6 or CYP3A5 or CYP2C18 or CYP2E1 or CYP2J2 or CYP19A1 or CYP1B1 or CYP2C9 or CYP2C8 or CYP1A1 or CYP1A2 or CYP4B1 or CYP2U1 or CYP3A4 or CYP3A7 or CYP2C19 or CYP2S1 or CYP4F11 or CYP4Z1 or CYP4F12 or CYP4X1 or CYP4F8 or CYP2B6 or CYP2F1 or CYP2A13 or CYP2A7 or CYP2A6 or CYP3A7-CYP3A51P | -
MAR00932 | arachidonate + H+ + NADPH + O2 => 8-HETE + H2O + NADP+ | cytosol | 1.14.14.1 | CYP3A43 or CYP2D6 or CYP3A5 or CYP2C18 or CYP2E1 or CYP2J2 or CYP19A1 or CYP1B1 or CYP2C9 or CYP2C8 or CYP1A1 or CYP1A2 or CYP4B1 or CYP2U1 or CYP3A4 or CYP3A7 or CYP2C19 or CYP2S1 or CYP4F11 or CYP4Z1 or CYP4F12 or CYP4X1 or CYP4F8 or CYP2B6 or CYP2F1 or CYP2A13 or CYP2A7 or CYP2A6 or CYP3A7-CYP3A51P | -
MAR00933 | arachidonate + H+ + NADPH + O2 => 9-HETE + H2O + NADP+ | cytosol | 1.14.14.1 | CYP3A43 or CYP2D6 or CYP3A5 or CYP2C18 or CYP2E1 or CYP2J2 or CYP19A1 or CYP1B1 or CYP2C9 or CYP2C8 or CYP1A1 or CYP1A2 or CYP4B1 or CYP2U1 or CYP3A4 or CYP3A7 or CYP2C19 or CYP2S1 or CYP4F11 or CYP4Z1 or CYP4F12 or CYP4X1 or CYP4F8 or CYP2B6 or CYP2F1 or CYP2A13 or CYP2A7 or CYP2A6 or CYP3A7-CYP3A51P | -
MAR00934 | arachidonate + H+ + NADPH + O2 => 10-HETE + H2O + NADP+ | cytosol | 1.14.14.1 | CYP3A43 or CYP2D6 or CYP3A5 or CYP2C18 or CYP2E1 or CYP2J2 or CYP19A1 or CYP1B1 or CYP2C9 or CYP2C8 or CYP1A1 or CYP1A2 or CYP4B1 or CYP2U1 or CYP3A4 or CYP3A7 or CYP2C19 or CYP2S1 or CYP4F11 or CYP4Z1 or CYP4F12 or CYP4X1 or CYP4F8 or CYP2B6 or CYP2F1 or CYP2A13 or CYP2A7 or CYP2A6 or CYP3A7-CYP3A51P | -
MAR00935 | arachidonate + H+ + NADPH + O2 => 11-HETE + H2O + NADP+ | cytosol | 1.14.14.1 | CYP3A43 or CYP2D6 or CYP3A5 or CYP2C18 or CYP2E1 or CYP2J2 or CYP19A1 or CYP1B1 or CYP2C9 or CYP2C8 or CYP1A1 or CYP1A2 or CYP4B1 or CYP2U1 or CYP3A4 or CYP3A7 or CYP2C19 or CYP2S1 or CYP4F11 or CYP4Z1 or CYP4F12 or CYP4X1 or CYP4F8 or CYP2B6 or CYP2F1 or CYP2A13 or CYP2A7 or CYP2A6 or CYP3A7-CYP3A51P | -
MAR00936 | arachidonate + H+ + NADPH + O2 => 13-HETE + H2O + NADP+ | cytosol | 1.14.14.1 | CYP3A43 or CYP2D6 or CYP3A5 or CYP2C18 or CYP2E1 or CYP2J2 or CYP19A1 or CYP1B1 or CYP2C9 or CYP2C8 or CYP1A1 or CYP1A2 or CYP4B1 or CYP2U1 or CYP3A4 or CYP3A7 or CYP2C19 or CYP2S1 or CYP4F11 or CYP4Z1 or CYP4F12 or CYP4X1 or CYP4F8 or CYP2B6 or CYP2F1 or CYP2A13 or CYP2A7 or CYP2A6 or CYP3A7-CYP3A51P | -
MAR00937 | arachidonate + H+ + NADPH + O2 => 16(R)-HETE + H2O + NADP+ | cytosol | 1.14.14.1 | CYP3A43 or CYP2D6 or CYP3A5 or CYP2C18 or CYP2E1 or CYP2J2 or CYP19A1 or CYP1B1 or CYP2C9 or CYP2C8 or CYP1A1 or CYP1A2 or CYP4B1 or CYP2U1 or CYP3A4 or CYP3A7 or CYP2C19 or CYP2S1 or CYP4F11 or CYP4Z1 or CYP4F12 or CYP4X1 or CYP4F8 or CYP2B6 or CYP2F1 or CYP2A13 or CYP2A7 or CYP2A6 | -
MAR00938 | arachidonate + H+ + NADPH + O2 => 17-HETE + H2O + NADP+ | cytosol | 1.14.14.1 | CYP3A43 or CYP2D6 or CYP3A5 or CYP2C18 or CYP2E1 or CYP2J2 or CYP19A1 or CYP1B1 or CYP2C9 or CYP2C8 or CYP1A1 or CYP1A2 or CYP4B1 or CYP2U1 or CYP3A4 or CYP3A7 or CYP2C19 or CYP2S1 or CYP4F11 or CYP4Z1 or CYP4F12 or CYP4X1 or CYP4F8 or CYP2B6 or CYP2F1 or CYP2A13 or CYP2A7 or CYP2A6 or CYP3A7-CYP3A51P | -
MAR00939 | arachidonate + H+ + NADPH + O2 => 18-HETE + H2O + NADP+ | cytosol | 1.14.14.1 | CYP3A43 or CYP2D6 or CYP3A5 or CYP2C18 or CYP2E1 or CYP2J2 or CYP19A1 or CYP1B1 or CYP2C9 or CYP2C8 or CYP1A1 or CYP1A2 or CYP4B1 or CYP2U1 or CYP3A4 or CYP3A7 or CYP2C19 or CYP2S1 or CYP4F11 or CYP4Z1 or CYP4F12 or CYP4X1 or CYP4F8 or CYP2B6 or CYP2F1 or CYP2A13 or CYP2A7 or CYP2A6 or CYP3A7-CYP3A51P | -
MAR00940 | arachidonate + H+ + NADPH + O2 => 19(S)-HETE + H2O + NADP+ | cytosol | 1.14.14.1 | CYP3A43 or CYP2D6 or CYP3A5 or CYP2C18 or CYP2E1 or CYP2J2 or CYP19A1 or CYP1B1 or CYP2C9 or CYP2C8 or CYP1A1 or CYP1A2 or CYP4B1 or CYP2U1 or CYP3A4 or CYP3A7 or CYP2C19 or CYP2S1 or CYP4F11 or CYP4Z1 or CYP4F12 or CYP4X1 or CYP4F8 or CYP2B6 or CYP2F1 or CYP2A13 or CYP2A7 or CYP2A6 | -
MAR00941 | arachidonate + H+ + NADPH + O2 => 20-hydroxy-arachidonate + H2O + NADP+ | cytosol | 1.14.15.3 | CYP4A22 or CYP4A11 | - Closed in the default model.
MAR00942 | arachidonate + H+ + NADPH + O2 => 5,6-EET + H2O + NADP+ | cytosol | 1.14.14.1 | CYP3A43 or CYP2D6 or CYP3A5 or CYP2C18 or CYP2E1 or CYP2J2 or CYP19A1 or CYP1B1 or CYP2C9 or CYP2C8 or CYP1A1 or CYP1A2 or CYP4B1 or CYP2U1 or CYP3A4 or CYP3A7 or CYP2C19 or CYP2S1 or CYP4F11 or CYP4Z1 or CYP4F12 or CYP4X1 or CYP4F8 or CYP2B6 or CYP2F1 or CYP2A13 or CYP2A7 or CYP2A6 | - Closed in the default model.
MAR00945 | 5,6-EET + H2O => 5,6-DHET | cytosol | 3.3.2.9, 3.3.2.10 | EPHX2 or EPHX1 | -
MAR00943 | arachidonate + FADH2 + O2 => 5,6-EET + FAD + H2O | cytosol | 1.14.14.1 | CYP3A43 or CYP2D6 or CYP3A5 or CYP2C18 or CYP2E1 or CYP2J2 or CYP19A1 or CYP1B1 or CYP2C9 or CYP2C8 or CYP1A1 or CYP1A2 or CYP4B1 or CYP2U1 or CYP3A4 or CYP3A7 or CYP2C19 or CYP2S1 or CYP4F11 or CYP4Z1 or CYP4F12 or CYP4X1 or CYP4F8 or CYP2B6 or CYP2F1 or CYP2A13 or CYP2A7 or CYP2A6 or CYP3A7-CYP3A51P | 8651708 Closed in the default model.
MAR00944 | arachidonate + FADH2 + O2 => 5,6-EET + FAD + H2O | endoplasmic reticulum | 1.14.14.1 | CYP3A43 or CYP2D6 or CYP3A5 or CYP2C18 or CYP2E1 or CYP2J2 or CYP19A1 or CYP1B1 or CYP2C9 or CYP2C8 or CYP1A1 or CYP1A2 or CYP4B1 or CYP2U1 or CYP3A4 or CYP3A7 or CYP2C19 or CYP2S1 or CYP4F11 or CYP4Z1 or CYP4F12 or CYP4X1 or CYP4F8 or CYP2B6 or CYP2F1 or CYP2A13 or CYP2A7 or CYP2A6 or CYP3A7-CYP3A51P | 8651708
MAR00946 | arachidonate + H+ + NADPH + O2 => 8,9-EET + H2O + NADP+ | cytosol | 1.14.14.1 | CYP3A43 or CYP2D6 or CYP3A5 or CYP2C18 or CYP2E1 or CYP2J2 or CYP19A1 or CYP1B1 or CYP2C9 or CYP2C8 or CYP1A1 or CYP1A2 or CYP4B1 or CYP2U1 or CYP3A4 or CYP3A7 or CYP2C19 or CYP2S1 or CYP4F11 or CYP4Z1 or CYP4F12 or CYP4X1 or CYP4F8 or CYP2B6 or CYP2F1 or CYP2A13 or CYP2A7 or CYP2A6 | - Closed in the default model.
MAR00949 | 8,9-EET + H2O => 8,9-DHET | cytosol | 3.3.2.9, 3.3.2.10 | EPHX2 or EPHX1 | -
MAR00947 | arachidonate + FADH2 + O2 => 8,9-EET + FAD + H2O | cytosol | 1.14.14.1 | CYP3A43 or CYP2D6 or CYP3A5 or CYP2C18 or CYP2E1 or CYP2J2 or CYP19A1 or CYP1B1 or CYP2C9 or CYP2C8 or CYP1A1 or CYP1A2 or CYP4B1 or CYP2U1 or CYP3A4 or CYP3A7 or CYP2C19 or CYP2S1 or CYP4F11 or CYP4Z1 or CYP4F12 or CYP4X1 or CYP4F8 or CYP2B6 or CYP2F1 or CYP2A13 or CYP2A7 or CYP2A6 or CYP3A7-CYP3A51P | 8651708 Closed in the default model.
MAR00948 | arachidonate + FADH2 + O2 => 8,9-EET + FAD + H2O | endoplasmic reticulum | 1.14.14.1 | CYP3A43 or CYP2D6 or CYP3A5 or CYP2C18 or CYP2E1 or CYP2J2 or CYP19A1 or CYP1B1 or CYP2C9 or CYP2C8 or CYP1A1 or CYP1A2 or CYP4B1 or CYP2U1 or CYP3A4 or CYP3A7 or CYP2C19 or CYP2S1 or CYP4F11 or CYP4Z1 or CYP4F12 or CYP4X1 or CYP4F8 or CYP2B6 or CYP2F1 or CYP2A13 or CYP2A7 or CYP2A6 or CYP3A7-CYP3A51P | 8651708
MAR00950 | arachidonate + H+ + NADPH + O2 => 11,12-EET + H2O + NADP+ | cytosol | 1.14.14.1 | CYP3A43 or CYP2D6 or CYP3A5 or CYP2C18 or CYP2E1 or CYP2J2 or CYP19A1 or CYP1B1 or CYP2C9 or CYP2C8 or CYP1A1 or CYP1A2 or CYP4B1 or CYP2U1 or CYP3A4 or CYP3A7 or CYP2C19 or CYP2S1 or CYP4F11 or CYP4Z1 or CYP4F12 or CYP4X1 or CYP4F8 or CYP2B6 or CYP2F1 or CYP2A13 or CYP2A7 or CYP2A6 | - Closed in the default model.
MAR00953 | 11,12-EET + H2O => 11,12-DHET | cytosol | 3.3.2.9, 3.3.2.10 | EPHX2 or EPHX1 | -
MAR01065 | 11,12-EET + ATP + CoA + 2 H2O + NAD+ + O2 => 9,10-epoxy-(6Z,12Z)-octadecadienoic acid + acetyl-CoA + AMP + H2O2 + NADH + PPi | cytosol | 1.1.1.35, 1.3.3.6, 2.3.1.154, 2.3.1.16, 3.1.2.2, 4.2.1.17, 5.1.99.4, 6.2.1.- | ACAA1 or HSD17B10 or HADHA or ACOX3 or ACOT7 or ACOT8 or ACOT2 or ECHS1 or SLC27A1 or HSD17B4 or BAAT or HADHB or HADH or SLC27A2 or SLC27A3 or AASDH or ACOX1 or ACSF2 or SLC27A4 or ACAA2 or ACSF3 or ACOT4 or ACOT1 or AMACR | -
MAR01066 | 9,10-epoxy-(6Z,12Z)-octadecadienoic acid + ATP + CoA + 2 H2O + NAD+ + O2 => 7,8-epoxy-(4Z,10Z)-hexadecadienoic acid + acetyl-CoA + AMP + 2 H+ + H2O2 + NADH + PPi | cytosol | 1.1.1.35, 1.3.3.6, 2.3.1.154, 2.3.1.16, 3.1.2.2, 4.2.1.17, 5.1.99.4, 6.2.1.- | ACAA1 or HSD17B10 or HADHA or ACOX3 or ACOT7 or ACOT8 or ACOT2 or ECHS1 or SLC27A1 or HSD17B4 or BAAT or HADHB or HADH or SLC27A2 or SLC27A3 or AASDH or ACOX1 or ACSF2 or SLC27A4 or ACAA2 or ACSF3 or ACOT4 or ACOT1 or AMACR | -
MAR01067 | 7,8-epoxy-(4Z,10Z)-hexadecadienoic acid + ATP + CoA + 2 H2O + NAD+ + O2 => 5,6-epoxy-(8Z)-tetradecenoic acid + acetyl-CoA + AMP + H2O2 + NADH + PPi | cytosol | 1.1.1.35, 1.3.3.6, 2.3.1.154, 2.3.1.16, 3.1.2.2, 4.2.1.17, 5.1.99.4, 6.2.1.- | ACAA1 or HSD17B10 or HADHA or ACOX3 or ACOT7 or ACOT8 or ACOT2 or ECHS1 or SLC27A1 or HSD17B4 or BAAT or HADHB or HADH or SLC27A2 or SLC27A3 or AASDH or ACOX1 or ACSF2 or SLC27A4 or ACAA2 or ACSF3 or ACOT4 or ACOT1 or AMACR | -
MAR00951 | arachidonate + FADH2 + O2 => 11,12-EET + FAD + H2O | cytosol | 1.14.14.1 | CYP3A43 or CYP2D6 or CYP3A5 or CYP2C18 or CYP2E1 or CYP2J2 or CYP19A1 or CYP1B1 or CYP2C9 or CYP2C8 or CYP1A1 or CYP1A2 or CYP4B1 or CYP2U1 or CYP3A4 or CYP3A7 or CYP2C19 or CYP2S1 or CYP4F11 or CYP4Z1 or CYP4F12 or CYP4X1 or CYP4F8 or CYP2B6 or CYP2F1 or CYP2A13 or CYP2A7 or CYP2A6 or CYP3A7-CYP3A51P | 8651708 Closed in the default model.
MAR00954 | arachidonate + H+ + NADPH + O2 => 14,15-EET + H2O + NADP+ | cytosol | 1.14.14.1 | CYP3A43 or CYP2D6 or CYP3A5 or CYP2C18 or CYP2E1 or CYP2J2 or CYP19A1 or CYP1B1 or CYP2C9 or CYP2C8 or CYP1A1 or CYP1A2 or CYP4B1 or CYP2U1 or CYP3A4 or CYP3A7 or CYP2C19 or CYP2S1 or CYP4F11 or CYP4Z1 or CYP4F12 or CYP4X1 or CYP4F8 or CYP2B6 or CYP2F1 or CYP2A13 or CYP2A7 or CYP2A6 | - Closed in the default model.
MAR00957 | 14,15-EET + H2O => 14,15-DHET | cytosol | 3.3.2.9, 3.3.2.10 | EPHX2 or EPHX1 | -
MAR01068 | 14,15-EET + ATP + CoA + 2 H2O + NAD+ + O2 => 12,13-epoxy-(6Z,9Z)-octadecadienoic acid + acetyl-CoA + AMP + H2O2 + NADH + PPi | cytosol | 1.1.1.35, 1.3.3.6, 2.3.1.154, 2.3.1.16, 3.1.2.2, 4.2.1.17, 5.1.99.4, 6.2.1.- | ACAA1 or HSD17B10 or HADHA or ACOX3 or ACOT7 or ACOT8 or ACOT2 or ECHS1 or SLC27A1 or HSD17B4 or BAAT or HADHB or HADH or SLC27A2 or SLC27A3 or AASDH or ACOX1 or ACSF2 or SLC27A4 or ACAA2 or ACSF3 or ACOT4 or ACOT1 or AMACR | -
MAR01069 | 12,13-epoxy-(6Z,9Z)-octadecadienoic acid + ATP + CoA + 2 H2O + NAD+ + O2 => 10,11-epoxy-(4Z,7Z)-hexadecadienoic acid + acetyl-CoA + AMP + 2 H+ + H2O2 + NADH + PPi | cytosol | 1.1.1.35, 1.3.3.6, 2.3.1.154, 2.3.1.16, 3.1.2.2, 4.2.1.17, 5.1.99.4, 6.2.1.- | ACAA1 or HSD17B10 or HADHA or ACOX3 or ACOT7 or ACOT8 or ACOT2 or ECHS1 or SLC27A1 or HSD17B4 or BAAT or HADHB or HADH or SLC27A2 or SLC27A3 or AASDH or ACOX1 or ACSF2 or SLC27A4 or ACAA2 or ACSF3 or ACOT4 or ACOT1 or AMACR | -
MAR01070 | 10,11-epoxy-(4Z,7Z)-hexadecadienoic acid + ATP + CoA + H+ + 2 H2O + NAD+ + O2 => 8,9-epoxy-(5Z)-tetradecenoic acid + acetyl-CoA + AMP + H2O2 + NADH + PPi | cytosol | 1.1.1.35, 1.3.3.6, 2.3.1.154, 2.3.1.16, 3.1.2.2, 4.2.1.17, 5.1.99.4, 6.2.1.- | ACAA1 or HSD17B10 or HADHA or ACOX3 or ACOT7 or ACOT8 or ACOT2 or ECHS1 or SLC27A1 or HSD17B4 or BAAT or HADHB or HADH or SLC27A2 or SLC27A3 or AASDH or ACOX1 or ACSF2 or SLC27A4 or ACAA2 or ACSF3 or ACOT4 or ACOT1 or AMACR | -
MAR00955 | arachidonate + FADH2 + O2 => 14,15-EET + FAD + H2O | cytosol | 1.14.14.1 | CYP3A43 or CYP2D6 or CYP3A5 or CYP2C18 or CYP2E1 or CYP2J2 or CYP19A1 or CYP1B1 or CYP2C9 or CYP2C8 or CYP1A1 or CYP1A2 or CYP4B1 or CYP2U1 or CYP3A4 or CYP3A7 or CYP2C19 or CYP2S1 or CYP4F11 or CYP4Z1 or CYP4F12 or CYP4X1 or CYP4F8 or CYP2B6 or CYP2F1 or CYP2A13 or CYP2A7 or CYP2A6 or CYP3A7-CYP3A51P | 8651708 Closed in the default model.
MAR00956 | arachidonate + FADH2 + O2 => 14,15-EET + FAD + H2O | endoplasmic reticulum | 1.14.14.1 | CYP3A43 or CYP2D6 or CYP3A5 or CYP2C18 or CYP2E1 or CYP2J2 or CYP19A1 or CYP1B1 or CYP2C9 or CYP2C8 or CYP1A1 or CYP1A2 or CYP4B1 or CYP2U1 or CYP3A4 or CYP3A7 or CYP2C19 or CYP2S1 or CYP4F11 or CYP4Z1 or CYP4F12 or CYP4X1 or CYP4F8 or CYP2B6 or CYP2F1 or CYP2A13 or CYP2A7 or CYP2A6 or CYP3A7-CYP3A51P | 8651708
MAR00958 | arachidonate + O2 => 5(S)-HPETE | cytosol | 1.13.11.34 | ALOX5 | 3118366, 3164719, 3006030 Closed in the default model.
MAR00959 | 5(S)-HPETE => H2O + leukotriene A4 | cytosol | 1.13.11.34 | ALOX5 | 3164719, 3118366, 3006030 Closed in the default model.
MAR00960 | 5(S)-HPETE + 2 GSH => 5(S)-HETE + GSSG + H2O | cytosol | 1.11.1.9 | GPX7 or PRDX6 or GPX8 or GPX4 or GPX2 or GPX6 or GPX3 or GPX5 or GPX1 | - Closed in the default model.
MAR00961 | 5(S)-HETE + 2 H+ + O2 => H2O + leukotriene B4 | cytosol | 1.13.11.31 | ALOX12 | 1326548, 7929234 Closed in the default model.
Carbonyl Reductase (NADPH) | leukotriene B4 + NADP+ <=> 5-oxo-12-HETE + H+ + NADPH | cytosol | 1.1.1.184 | CBR1 or CBR3 | 1326548, 7929234
MAR00979 | 5-oxo-12-HETE <=> 5-oxo-6-trans-LTB4 | cytosol | - | - | 1326548, 7929234
MAR00980 | 5,12-DiHETE + NADP+ <=> 5-oxo-12-HETE + H+ + NADPH | cytosol | 1.1.1.184 | DHRS4 or CBR1 or CBR3 | 7929234, 1326548
Leukotriene-B4 20-Monooxygenase | H+ + leukotriene B4 + NADPH + O2 => 5,12,20-TriHETE + H2O + NADP+ | cytosol | 1.14.13.30 | - | 10224163, 2377602, 9837935
MAR00969 | 5(S)-HETE + H+ + NADPH + O2 => 20-hydroxy-5S-HETE + H2O + NADP+ | cytosol | 1.14.13.30 | CYP4F11 or CYP4F22 or CYP4F2 or CYP4F8 or CYP4F3 | 7929234, 1326548
MAR00971 | 5(S)-HETE + 2 H+ + O2 => 5,15-DiHETE + H2O | cytosol | 1.13.11.34 | ALOX5 | 1326548, 7929234
MAR00973 | 5(S)-HETE + NADP+ <=> 5-oxo-ETE + H+ + NADPH | cytosol | 1.1.1.184 | DHRS4 or CBR1 or CBR3 | 1326548, 7929234
MAR00976 | 5-oxo-ETE + 2 H+ + O2 => 5-oxo-12-HETE + H2O | cytosol | 1.13.11.31 | ALOX12 | 7929234, 1326548 Closed in the default model.
Arachidonate 12-Lipoxygenase | 2 5-oxo-ETE + O2 => 2 5-oxo-12-HETE | cytosol | 1.13.11.31 | ALOX12 | 1326548, 7929234
MAR00963 | 5(S)-HPETE + 2 GSH => 5(S)-HETE + GSSG + H2O | mitochondria | 1.11.1.9 | GPX7 or PRDX6 or GPX8 or GPX4 or GPX2 or GPX6 or GPX3 or GPX5 or GPX1 | -
MAR00964 | 5(S)-HETE + 2 H+ + O2 => H2O + leukotriene B4 | mitochondria | 1.13.11.31 | ALOX12 | 1326548, 7929234 Closed in the default model.
Carbonyl Reductase (NADPH) | leukotriene B4 + NADP+ <=> H+ + NADPH + 5-oxo-12-HETE | mitochondria | 1.1.1.184 | DHRS4 | 1326548, 7929234
Carbonyl Reductase (NADPH) | 5(S)-HETE + NADP+ <=> H+ + NADPH + 5-oxo-ETE | mitochondria | 1.1.1.184 | DHRS4 | 1326548, 7929234
Arachidonate 12-Lipoxygenase | O2 + 2 5-oxo-ETE => 2 5-oxo-12-HETE | mitochondria | 1.13.11.31 | - | 1326548, 7929234
MAR00967 | 5(S)-HETE + 2 H+ + O2 => H2O + leukotriene B4 | endoplasmic reticulum | 1.13.11.31 | ALOX12 | 1326548, 7929234 Closed in the default model.
MAR00981 | 5,12-DiHETE + H+ + NADPH + O2 => 5,12,20-TriHETE + H2O + NADP+ | cytosol | 1.14.13.30 | CYP4F11 or CYP4F22 or CYP4F2 or CYP4F8 or CYP4F3 | 9837935, 2377602, 10224163
MAR00983 | arachidonate + O2 => 15(S)-HPETE | cytosol | 1.13.11.33 | ALOX15 or ALOX15B | - Closed in the default model.
MAR00991 | 15(S)-HPETE <=> 15H-11,12-EETA | cytosol | 1.14.14.1 | CYP3A43 or CYP2D6 or CYP3A5 or CYP2C18 or CYP2E1 or CYP2J2 or CYP19A1 or CYP1B1 or CYP2C9 or CYP2C8 or CYP1A1 or CYP1A2 or CYP4B1 or CYP2U1 or CYP3A4 or CYP3A7 or CYP2C19 or CYP2S1 or CYP4F11 or CYP4Z1 or CYP4F12 or CYP4X1 or CYP4F8 or CYP2B6 or CYP2F1 or CYP2A13 or CYP2A7 or CYP2A6 | -
MAR00992 | 11,12,15-THETA <=> 15H-11,12-EETA + H2O | cytosol | 1.14.14.1 | CYP3A43 or CYP2D6 or CYP3A5 or CYP2C18 or CYP2E1 or CYP2J2 or CYP19A1 or CYP1B1 or CYP2C9 or CYP2C8 or CYP1A1 or CYP1A2 or CYP4B1 or CYP2U1 or CYP3A4 or CYP3A7 or CYP2C19 or CYP2S1 or CYP4F11 or CYP4Z1 or CYP4F12 or CYP4X1 or CYP4F8 or CYP2B6 or CYP2F1 or CYP2A13 or CYP2A7 or CYP2A6 | -
MAR00993 | 11h-14,15-EETA <=> 15(S)-HPETE | cytosol | 1.14.14.1 | CYP3A43 or CYP2D6 or CYP3A5 or CYP2C18 or CYP2E1 or CYP2J2 or CYP19A1 or CYP1B1 or CYP2C9 or CYP2C8 or CYP1A1 or CYP1A2 or CYP4B1 or CYP2U1 or CYP3A4 or CYP3A7 or CYP2C19 or CYP2S1 or CYP4F11 or CYP4Z1 or CYP4F12 or CYP4X1 or CYP4F8 or CYP2B6 or CYP2F1 or CYP2A13 or CYP2A7 or CYP2A6 | -
MAR01010 | 14,15-DiHETE <=> 15(S)-HPETE | cytosol | 1.13.11.31 | ALOX12 | 10224163
MAR01015 | 15(S)-HPETE + O2 => 5,6-epoxytetraene + H2O2 | cytosol | 1.13.11.34 | ALOX5 | 9870464, 11323741 Closed in the default model.
MAR01020 | 5,6-epoxytetraene + H2O => lipoxin B4 | cytosol | 3.3.2.9, 3.3.2.10 | EPHX2 or EPHX1 | 11323741, 9870464 Closed in the default model.
MAR01025 | 5,6-epoxytetraene + H2O => lipoxin A4 | cytosol | 3.3.2.9, 3.3.2.10 | EPHX2 or EPHX1 | 9870464, 11323741 Closed in the default model.
MAR00985 | arachidonate + O2 => 15(S)-HPETE | nucleus | 1.13.11.33 | ALOX15 or ALOX15B | -
MAR01011 | 14,15-DiHETE <=> 15(S)-HPETE | nucleus | 1.13.11.31 | ALOX12 | 10224163
MAR01016 | 15(S)-HPETE + O2 => 5,6-epoxytetraene + H2O2 | nucleus | 1.13.11.34 | ALOX5 | 9870464, 11323741 Closed in the default model.
MAR01021 | 5,6-epoxytetraene + H2O <=> lipoxin B4 | nucleus | 3.3.2.9, 3.3.2.10 | EPHX2 or EPHX1 | 11323741, 9870464
MAR01026 | 5,6-epoxytetraene + H2O <=> lipoxin A4 | nucleus | 3.3.2.9, 3.3.2.10 | EPHX2 or EPHX1 | 9870464, 11323741
MAR00986 | arachidonate + O2 => 15(S)-HPETE | endoplasmic reticulum | 1.13.11.33 | ALOX15 or ALOX15B | -
MAR01017 | 15(S)-HPETE + O2 => 5,6-epoxytetraene + H2O2 | endoplasmic reticulum | 1.13.11.34 | ALOX5 | 9870464, 11323741
MAR01022 | 5,6-epoxytetraene + H2O <=> lipoxin B4 | endoplasmic reticulum | 3.3.2.9, 3.3.2.10 | EPHX2 or EPHX1 | 11323741, 9870464
MAR01027 | 5,6-epoxytetraene + H2O <=> lipoxin A4 | endoplasmic reticulum | 3.3.2.9, 3.3.2.10 | EPHX2 or EPHX1 | 9870464, 11323741
MAR00994 | 11,14,15-THETA <=> 11h-14,15-EETA + H2O | cytosol | 1.14.14.1 | CYP3A43 or CYP2D6 or CYP3A5 or CYP2C18 or CYP2E1 or CYP2J2 or CYP19A1 or CYP1B1 or CYP2C9 or CYP2C8 or CYP1A1 or CYP1A2 or CYP4B1 or CYP2U1 or CYP3A4 or CYP3A7 or CYP2C19 or CYP2S1 or CYP4F11 or CYP4Z1 or CYP4F12 or CYP4X1 or CYP4F8 or CYP2B6 or CYP2F1 or CYP2A13 or CYP2A7 or CYP2A6 | -
MAR00995 | arachidonate + H+ + NADPH + O2 => 15(R)-HETE + H2O + NADP+ | cytosol | 1.14.99.1 | PTGS2 or PTGS1 | -
MAR00998 | 15(R)-HETE + O2 => (5S,6S)-epoxy-(15R)-hydroxy-ETE + H2O | cytosol | 1.13.11.34 | ALOX5 | 11323741, 11323741, 9870464
MAR01002 | (5S,6S)-epoxy-(15R)-hydroxy-ETE + H2O <=> 15-epi-lipoxin A4 | cytosol | 3.3.2.9, 3.3.2.10 | EPHX2 or EPHX1 | 11323741, 9870464, 11323741
MAR01006 | (5S,6S)-epoxy-(15R)-hydroxy-ETE + H2O <=> 15-epi-lipoxin B4 | cytosol | 3.3.2.9, 3.3.2.10 | EPHX2 or EPHX1 | 11323741, 11323741, 9870464
MAR00997 | arachidonate + H+ + NADPH + O2 => 15(R)-HETE + H2O + NADP+ | endoplasmic reticulum | 1.14.99.1 | PTGS2 or PTGS1 | -
MAR01000 | 15(R)-HETE + O2 => (5S,6S)-epoxy-(15R)-hydroxy-ETE + H2O | endoplasmic reticulum | 1.13.11.34 | ALOX5 | 11323741, 11323741, 9870464
MAR01004 | (5S,6S)-epoxy-(15R)-hydroxy-ETE + H2O <=> 15-epi-lipoxin A4 | endoplasmic reticulum | 3.3.2.9, 3.3.2.10 | EPHX2 or EPHX1 | 11323741, 9870464, 11323741
MAR01008 | (5S,6S)-epoxy-(15R)-hydroxy-ETE + H2O <=> 15-epi-lipoxin B4 | endoplasmic reticulum | 3.3.2.9, 3.3.2.10 | EPHX2 or EPHX1 | 11323741, 11323741, 9870464
MAR01013 | 14,15-DiHETE + 2 H+ + O2 => H2O + lipoxin B4 | cytosol | 1.13.11.34 | ALOX5 | 9870464, 11323741 Closed in the default model.
MAR01014 | 14,15-DiHETE + 2 H+ + O2 => H2O + lipoxin B4 | nucleus | 1.13.11.34 | ALOX5 | 9870464, 11323741
MAR01029 | arachidonate + O2 => 12(S)-HPETE | cytosol | 1.13.11.31 | ALOX12 | - Closed in the default model.
MAR01037 | 12(S)-HPETE + 2 GSH => 12(S)-HETE + GSSG + H2O | cytosol | 1.13.11.31 | ALOX12 | -
MAR01040 | 12(S)-HETE + NADP+ => 12-oxoETE + H+ + NADPH | cytosol | - | - | -
MAR01071 | 12(S)-HETE + H+ + NADPH + O2 => 12,20-diHETE + H2O + NADP+ | cytosol | 1.14.13.30 | CYP4F11 or CYP4F22 or CYP4F2 or CYP4F8 or CYP4F3 | 3040745
MAR01073 | 12(S)-HETE + 2 H+ + O2 => 11,12-dihydroxy-(5E,7E,9E,14Z)-eicosatetraenoate + H2O | cytosol | 1.13.11.31 | ALOX12 | -
MAR01074 | 12(S)-HETE + H+ + NADH <=> 12-hetre + NAD+ | cytosol | 1.3.1.- | PTGR1 or HSD17B12 or TECRL | -
MAR01075 | 12(S)-HETE + 2 H+ + O2 => H2O + leukotriene B4 | cytosol | 1.13.11.34 | ALOX5 | 9837935, 2377602, 10224163 Closed in the default model.
MAR01041 | 12(S)-HPETE <=> hepoxilin B3 | cytosol | 5.4.4.- | - | -
MAR01042 | H2O + hepoxilin B3 <=> trioxilin B3 | cytosol | - | - | -
MAR01043 | 12(S)-HPETE <=> hepoxilin A3 | cytosol | 1.11.1.9 | GPX7 or PRDX6 or GPX8 or GPX4 or GPX2 or GPX6 or GPX3 or GPX5 or GPX1 | 9837935, 3942774, 2377602, 10224163
MAR01050 | GSH + hepoxilin A3 <=> hepoxilin A3-c | cytosol | 2.5.1.18 | MGST1 or GSTO2 or GSTP1 or MGST2 or GSTT2 or GSTZ1 or GSTT2B or GSTM1 or GSTM5 or GSTM3 or MGST3 or PTGES or GSTO1 or HPGDS or GSTM4 or GSTA4 or GSTA3 or GSTA5 or GSTK1 or GSTM2 or GSTA1 or GSTA2 | 9755286
MAR01055 | H2O + hepoxilin A3 <=> trioxilin A3 | cytosol | 3.3.2.9, 3.3.2.10 | EPHX2 or EPHX1 | 3942774
MAR01059 | H+ + hepoxilin A3 + NADPH + O2 => 20-OH-hepoxilin A3 + H2O + NADP+ | cytosol | 1.14.13.30 | CYP4F11 or CYP4F22 or CYP4F2 or CYP4F8 or CYP4F3 | 9837935, 2377602, 10224163
MAR01030 | arachidonate + O2 => 12(S)-HPETE | extracellular | 1.13.11.31 | ALOX12 | - Closed in the default model.
MAR01045 | 12(S)-HPETE <=> hepoxilin A3 | extracellular | 1.11.1.9 | GPX7 or PRDX6 or GPX8 or GPX4 or GPX2 or GPX6 or GPX3 or GPX5 or GPX1 | 9837935, 3942774, 2377602, 10224163
MAR01033 | arachidonate + O2 => 12(S)-HPETE | endoplasmic reticulum | 1.13.11.31 | ALOX12 | -
MAR01039 | 12(S)-HPETE + 2 GSH => 12(S)-HETE + GSSG + H2O | endoplasmic reticulum | 1.13.11.31 | ALOX12 | -
MAR01072 | 12(S)-HETE + H+ + NADPH + O2 => 12,20-diHETE + H2O + NADP+ | endoplasmic reticulum | 1.14.13.30 | CYP4F11 or CYP4F22 or CYP4F2 or CYP4F8 or CYP4F3 | 3040745
MAR01077 | 12(S)-HETE + 2 H+ + O2 => H2O + leukotriene B4 | endoplasmic reticulum | 1.13.11.34 | ALOX5 | 9837935, 2377602, 10224163 Closed in the default model.
MAR01049 | 12(S)-HPETE <=> hepoxilin A3 | endoplasmic reticulum | 1.11.1.9 | GPX7 or PRDX6 or GPX8 or GPX4 or GPX2 or GPX6 or GPX3 or GPX5 or GPX1 | 9837935, 3942774, 2377602, 10224163
MAR01057 | H2O + hepoxilin A3 <=> trioxilin A3 | endoplasmic reticulum | 3.3.2.9, 3.3.2.10 | EPHX2 or EPHX1 | 3942774
MAR01061 | H+ + hepoxilin A3 + NADPH + O2 => 20-OH-hepoxilin A3 + H2O + NADP+ | endoplasmic reticulum | 1.14.13.30 | CYP4F11 or CYP4F22 or CYP4F2 or CYP4F8 or CYP4F3 | 9837935, 2377602, 10224163
MAR01062 | arachidonate + O2 => 8(S)-HPETE | cytosol | 1.13.11.31 | ALOX12 | -
MAR01063 | 8(S)-HPETE + 2 GSH => 8(S)-HETE + GSSG + H2O | cytosol | 1.13.11.31 | ALOX12 | -
MAR01064 | arachidonate + O2 => (11R)-HPETE | cytosol | 1.13.11.31 | ALOX12 | -
MAR03015 | arachidonyl-CoA + H2O => arachidonate + CoA + H+ | peroxisome | 3.1.2.2, 3.1.2.22 | ACOT7 or ACOT2 or PPT1 or BAAT or ACOT4 or ACOT1 or ACOT6 or PPT2 or EGFL8 | 10092594, 6151837 Closed in the default model.
MAR00987 | arachidonate + O2 => 15(S)-HPETE | peroxisome | 1.13.11.33 | ALOX15 or ALOX15B | -
MAR01018 | 15(S)-HPETE + O2 => 5,6-epoxytetraene + H2O2 | peroxisome | 1.13.11.34 | ALOX5 | 9870464, 11323741
MAR01023 | 5,6-epoxytetraene + H2O <=> lipoxin B4 | peroxisome | 3.3.2.9, 3.3.2.10 | EPHX2 or EPHX1 | 11323741, 9870464
MAR01028 | 5,6-epoxytetraene + H2O <=> lipoxin A4 | peroxisome | 3.3.2.9, 3.3.2.10 | EPHX2 or EPHX1 | 9870464, 11323741
MAR00996 | arachidonate + H+ + NADPH + O2 => 15(R)-HETE + H2O + NADP+ | peroxisome | 1.14.99.1 | PTGS2 or PTGS1 | -
MAR00999 | 15(R)-HETE + O2 => (5S,6S)-epoxy-(15R)-hydroxy-ETE + H2O | peroxisome | 1.13.11.34 | ALOX5 | 11323741, 11323741, 9870464
MAR01003 | (5S,6S)-epoxy-(15R)-hydroxy-ETE + H2O <=> 15-epi-lipoxin A4 | peroxisome | 3.3.2.9, 3.3.2.10 | EPHX2 or EPHX1 | 11323741, 9870464, 11323741
MAR01007 | (5S,6S)-epoxy-(15R)-hydroxy-ETE + H2O <=> 15-epi-lipoxin B4 | peroxisome | 3.3.2.9, 3.3.2.10 | EPHX2 or EPHX1 | 11323741, 11323741, 9870464
MAR01034 | arachidonate + O2 => 12(S)-HPETE | peroxisome | 1.13.11.31 | ALOX12 | -
MAR01048 | 12(S)-HPETE <=> hepoxilin A3 | peroxisome | 1.11.1.9 | GPX7 or PRDX6 or GPX8 or GPX4 or GPX2 or GPX6 or GPX3 or GPX5 or GPX1 | 9837935, 3942774, 2377602, 10224163
MAR01054 | GSH + hepoxilin A3 <=> hepoxilin A3-c | peroxisome | 2.5.1.18 | MGST1 or GSTO2 or GSTP1 or MGST2 or GSTT2 or GSTZ1 or GSTT2B or GSTM1 or GSTM5 or GSTM3 or MGST3 or PTGES or GSTO1 or HPGDS or GSTM4 or GSTA4 or GSTA3 or GSTA5 or GSTK1 or GSTM2 or GSTA1 or GSTA2 | 9755286
MAR01058 | H2O + hepoxilin A3 <=> trioxilin A3 | peroxisome | 3.3.2.9, 3.3.2.10 | EPHX2 or EPHX1 | 3942774

Genes: CYP3A43, CYP2D6, CYP3A5, CYP2C18, CYP2E1, CYP2J2, CYP19A1, CYP1B1, CYP2C9, CYP2C8, CYP1A1, CYP1A2, CYP4B1, CYP2U1, CYP3A4, CYP3A7, CYP2C19, CYP2S1, CYP4F11, CYP4Z1, CYP4F12, CYP4X1, CYP4F8, CYP2B6, CYP2F1, CYP2A13, CYP2A7, CYP2A6, CYP3A7-CYP3A51P, CYP4A22, CYP4A11, EPHX2, EPHX1, ALOX5, GPX7, PRDX6, GPX8, GPX4, GPX2, GPX6, GPX3, GPX5, GPX1, ALOX12, CYP4F22, CYP4F2, CYP4F3, DHRS4, CBR1, CBR3, ALOX15, ALOX15B, PTGS2, PTGS1, MGST1, GSTO2, GSTP1, MGST2, GSTT2, GSTZ1, GSTT2B, GSTM1, GSTM5, GSTM3, MGST3, PTGES, GSTO1, HPGDS, GSTM4, GSTA4, GSTA3, GSTA5, GSTK1, GSTM2, GSTA1, GSTA2, ACAA1, HSD17B10, HADHA, ACOX3, ACOT7, ACOT8, ACOT2, ECHS1, SLC27A1, HSD17B4, BAAT, HADHB, HADH, SLC27A2, SLC27A3, AASDH, ACOX1, ACSF2, SLC27A4, ACAA2, ACSF3, ACOT4, ACOT1, AMACR, PTGR1, HSD17B12, TECRL, PPT1, ACOT6, PPT2, EGFL8